Cell Wall/Membrane/Envelope Metabolism in an organism or community that the file does not name
Subsystem of SRR9220460.asm1 (Gibbons-Lab/2021_microbiome_course_data), a genome-scale metabolic model of an organism or community that the file does not name. It holds 3 reactions and 3 genes.
The model file names no subsystems; reactions are grouped by the subsystem or pathway that their identifiers have in BiGG, VMH, KEGG or MetaCyc, so a group may be only a fragment of its pathway.

1. Myo-inositol 1-phosphatase (MI1PP_1)
   H2O + 1D-myo-Inositol 1-phosphate -> Myo-Inositol + Phosphate  (cytosol)
   Genes: k141_209_5

2. UDP-N-acetylglucosamine 1-carboxyvinyltransferase (UAGCVT_1)
   Phosphoenolpyruvate + UDP-N-acetyl-D-glucosamine -> Phosphate + UDP-N-acetyl-3-O-(1-carboxyvinyl)-D-glucosamine  (cytosol)
   Genes: k141_497_35

3. UDP-N-acetylglucosamine-N-acetylmuramyl-(pentapeptide)pyrophosphoryl-undecaprenol N-acetylglucosamine transferase (UAGPT2_1)
   Undecaprenyl-diphospho-N-acetylmuramoyl-L-alanyl-gamma-D-glutamyl-L-lysyl-D-alanyl-D-alanine + UDP-N-acetyl-D-glucosamine <-> Undecaprenyl-diphospho-N-acetylmuramoyl-(N-acetylglucosamine)-L-alanyl-gamma-D-glutamyl-L-lysyl-D-alanyl-D-alanine + UDP + H+  (cytosol)
   Genes: k141_232_28

Genes: k141_209_5, k141_497_35, k141_232_28